Tyrosine metabolism in Salmonella enterica subsp enterica serovar Enteritidis str 2010 1237
Subsystem of AGORA2 Salmonella enterica subsp enterica serovar Enteritidis str 2010 1237, a genome-scale metabolic model of Salmonella enterica subsp enterica serovar Enteritidis str 2010 1237, version 2.01. It holds 14 reactions and 17 genes.

1. 3-Hydroxyphenylacetate,NADH:oxygen oxidoreductase (3-hydroxylating) (3HPHACOX), EC 1.14.13.3
   3-Hydroxyphenylacetate + proton + Nicotinamide adenine dinucleotide - reduced + O2 → (3,4-dihydroxyphenyl)acetate + Water + Nicotinamide adenine dinucleotide  (cytosol)
   Genes: YOU_RS0111630
   MetaNetX MNXR15304

2. 3,4-dihydroxyphenylacetate 2,3-dioxygenase (DHPDO), EC 1.13.11.15
   (3,4-dihydroxyphenyl)acetate + O2 → 5-Carboxymethyl-2-hydroxymuconate semialdehyde + proton  (cytosol)
   Genes: YOU_RS0111650
   MetaNetX MNXR56777

3. 4 carboxy 2 hydroxymuconate 6 semialdehyde dehydrogenase (4C2HM6SADH), EC 1.1.1.312
   5-Carboxymethyl-2-hydroxymuconate semialdehyde + Water + Nicotinamide adenine dinucleotide → 5-Carboxymethyl-2-hydroxymuconate + 2 proton + Nicotinamide adenine dinucleotide - reduced  (cytosol)
   Genes: YOU_RS0111645
   MetaNetX MNXR56603

4. 5 carboxymethyl 2 hydroxymuconate delta isomerase (5CM2HMUDI), EC 5.3.3.10
   5-Carboxymethyl-2-hydroxymuconate ⇌ 5-Carboxy-2-oxohept-3-enedioate  (cytosol)
   Genes: YOU_RS0111655
   MetaNetX MNXR81415

5. 5 carboxy 2 oxohept 3 enedioate decarboxylation (5C2O3EDDC), EC 4.1.1.68
   5-Carboxy-2-oxohept-3-enedioate + proton → 2-Hydroxyhepta-2-4-dienedioate + Carbon dioxide  (cytosol)
   Genes: YOU_RS0111640
   MetaNetX MNXR85217

6. 2-hydroxyhepta-2,4-diene-1,7-dioate isomerase (HHDDI), EC 4.1.1.68
   2-Hydroxyhepta-2-4-dienedioate ⇌ 2-Oxohept-3-ene-1,7-dioate  (cytosol)
   Genes: YOU_RS0111640
   MetaNetX MNXR85184

7. 2-oxo-hept-3-ene-1,7-dioate hydratase (OHEDH), EC 4.2.1.-
   2-Oxohept-3-ene-1,7-dioate + Water → 2,4-Dihydroxyhept-2-enedioate  (cytosol)
   Genes: YOU_RS0111660
   MetaNetX MNXR83522

8. 2,4-dihydroxyhept-2-ene-1,7-dioic acid aldolase (DHEDAA), EC 4.1.2.52
   2,4-Dihydroxyhept-2-enedioate → Pyruvate + Succinic semialdehyde  (cytosol)
   Genes: YOU_RS0111665
   MetaNetX MNXR59271

9. 4-hydroxyphenylacetate,nadh[c]:oxygen oxidoreductase (3-hydroxylating) (4HP34DHPD), EC 1.14.13.3
   4-hydroxyphenylacetate + proton + Nicotinamide adenine dinucleotide - reduced + O2 → (3,4-dihydroxyphenyl)acetate + Water + Nicotinamide adenine dinucleotide  (cytosol)
   Genes: YOU_RS0111630
   MetaNetX MNXR72011

10. Arogenate dehydrogenase (NAD+) (L_AROND), EC 1.3.1.43
   L-Arogenate + Nicotinamide adenine dinucleotide ⇌ Carbon dioxide + Nicotinamide adenine dinucleotide - reduced + L-tyrosine  (cytosol)
   Genes: 1179780.3.3448_10_23.peg
   MetaNetX MNXR7251

11. 2-iminoacetate synthase (2IMZS)
   S-Adenosyl-L-methionine + Nicotinamide adenine dinucleotide phosphate - reduced + L-tyrosine ⇌ 5-Deoxyadenosine + proton + Iminoglycine + L-methionine + Nicotinamide adenine dinucleotide phosphate + p-Cresol  (cytosol)
   Genes: 1179780.3.4526.peg

12. Tyrosine Transaminase (TYRTA), EC 2.6.1.1, 2.6.1.5, 2.6.1.57, 2.6.1.9
   2-Oxoglutarate + L-tyrosine ⇌ 3-(4-hydroxyphenyl)pyruvate + L-glutamate  (cytosol)
   Genes: 1179780.3.1304_16.peg or 1179780.3.2284_21.peg or 1179780.3.2743_20.peg or 1179780.3.3316_21.peg or 1179780.3.3556_21.peg or 1179780.3.663_21.peg or 1179780.3.706_21.peg
   KEGG R00734; MetaNetX MNXR105000

13. prephenate dehydrogenase (PPND), EC 1.3.1.12
   Nicotinamide adenine dinucleotide + Prephenate → 3-(4-hydroxyphenyl)pyruvate + Carbon dioxide + Nicotinamide adenine dinucleotide - reduced  (cytosol)
   Genes: 1179780.3.3448_10_23.peg
   MetaNetX MNXR4402

14. PrephenateNADP+ oxidoreductase(decarboxylating) (PPND2), EC 1.3.1.13
   Nicotinamide adenine dinucleotide phosphate + Prephenate → 3-(4-hydroxyphenyl)pyruvate + Carbon dioxide + Nicotinamide adenine dinucleotide phosphate - reduced  (cytosol)
   Genes: YOU_RS0117160
   MetaNetX MNXR4403